GCF_964239715.1 (pascalaldo/bigg_models_data): Cofactor and Prosthetic Group Metabolism
Organism: an organism or community that the file does not name
11 reactions and 15 genes.
The model file names no subsystems; reactions are grouped by the subsystem or pathway that their identifiers have in BiGG, VMH, KEGG or MetaCyc, so a group may be only a fragment of its pathway.

1. ATP:GTP 3'-diphosphotransferase (GTPDPK_1), EC 2.7.6.5
   ATP + GTP => AMP + Guanosine 3'-diphosphate 5'-triphosphate + H+  (cytosol)
   Genes: CLOINNGCF_964239715_11770
   Rhea 22088, 22089; KEGG R00429; MetaNetX MNXR100457

2. NAD kinase (NADK_1)
   ATP + NAD+ => ADP + NADP+ + H+  (cytosol)
   Genes: CLOINNGCF_964239715_18590

3. Nucleotide phosphatase (NP1_1)
   Nicotinate D-ribonucleoside + Phosphate <=> Nicotinate + Alpha-D-Ribose 1-phosphate + H+  (cytosol)
   Genes: CLOINNGCF_964239715_11070

4. Purine-nucleoside phosphorylase (PNP_1)
   Phosphate + N Ribosylnicotinamide <=> Nicotinamide + Alpha-D-Ribose 1-phosphate + H+  (cytosol)
   Genes: CLOINNGCF_964239715_11070

5. Staphyloferrin A Mediated Iron Acquisition (SMIA1)
   Fe2+ + Staphyloferrin A <=> Iron bound extracellular staphyloferrin A  (extracellular space)
   Genes: CLOINNGCF_964239715_06420

6. Staphyloferrin B Mediated Iron Acquisition (SMIB1)
   Fe2+ + Staphyloferrin B <=> Iron bound extracellular staphyloferrin B  (extracellular space)
   Genes: CLOINNGCF_964239715_06420

7. Hydrogen peroxide reductase (thioredoxin) (THIORDXi), EC 1.11.1.15, 1.11.1.16
   Hydrogen peroxide + Reduced thioredoxin => 2 H2O + Oxidized thioredoxin  (cytosol)
   Genes: CLOINNGCF_964239715_00230 or CLOINNGCF_964239715_00430 or CLOINNGCF_964239715_00950 or CLOINNGCF_964239715_03320 or CLOINNGCF_964239715_18280 or (CLOINNGCF_964239715_00430 and CLOINNGCF_964239715_18280) or (CLOINNGCF_964239715_00950 and CLOINNGCF_964239715_06490) or (CLOINNGCF_964239715_03320 and CLOINNGCF_964239715_18280) or (CLOINNGCF_964239715_07935 and CLOINNGCF_964239715_18280) or (CLOINNGCF_964239715_14430 and CLOINNGCF_964239715_18280)
   MetaNetX MNXR104815

8. Thiazole phosphate synthesis (THZPSN_1)
   ATP + L-Cysteine + 1-deoxy-D-xylulose 5-phosphate + L-Tyrosine => 4-Hydroxy-benzyl alcohol + 4-Methyl-5-(2-phosphoethyl)-thiazole + L-Alanine + AMP + CO2 + H2O + Diphosphate + H+  (cytosol)
   Genes: CLOINNGCF_964239715_06765

9. Thiamine diphosphokinase (TMDPK_1)
   ATP + Thiamin => AMP + Thiamine diphosphate + H+  (cytosol)
   Genes: CLOINNGCF_964239715_19005

10. GcvH-L complex ADP ribosylation (GCVHADPr)
   N-Lipoyl gcvh-L protein + NAD+ => N-Lipoyl ADP-ribose gcvh-L protein + Nicotinamide  (cytosol)

11. GcvH-L complex reverse ADP ribosylation (GCVHRADPr)
   N-Lipoyl ADP-ribose gcvh-L protein + H2O => ADPribose + N-Lipoyl gcvh-L protein + H+  (cytosol)
   Genes: CLOINNGCF_964239715_17325